Tryptophan metabolism in Turicimonas muris (metagenomic species pangenome msp_0618)
Subsystem of Gut microbiome atlas model msp_0618, a genome-scale metabolic model of Turicimonas muris (metagenomic species pangenome msp_0618). It holds 8 reactions.
The model file names no subsystems; reactions are grouped by the subsystem or pathway that their identifiers have in BiGG, VMH, KEGG or MetaCyc, so a group may be only a fragment of its pathway.

1. N-Formylanthranilate amidohydrolase (rxn00729), EC 3.5.1.9
   H2O + Formylanthranilate ⇌ Formate + H+ + Anthranilate  (cytosol)

2. N-Formyl-L-kynurenine amidohydrolase (rxn01437), EC 3.5.1.9
   H2O + N-Formylkynurenine ⇌ Formate + H+ + L-Kynurenine  (cytosol)

3. Aryl-formylamine amidohydrolase (rxn03362), EC 3.5.1.9
   H2O + 5-Hydroxy-N-formylkynurenine ⇌ Formate + H+ + 5-Hydroxykynurenine  (cytosol)

4. 2-Oxoadipate:lipoamde 2-oxidoreductase(decarboxylating and (rxn01418), EC 1.2.4.2, 1.8.1.4, 2.3.1.61
   NAD + CoA + 2-Oxoadipate → NADH + CO2 + Glutaryl-CoA  (cytosol)

5. Indole-3-acetaldehyde:NAD+ oxidoreductase (rxn01937), EC 1.2.1.3
   H2O + NAD + Indoleacetaldehyde → NADH + 2 H+ + Indoleacetate  (cytosol)

6. 3-Indoleacetonitrile aminohydrolase (rxn02219), EC 3.5.5.1
   2 H2O + 3-Indoleacetonitrile ⇌ NH3 + Indoleacetate  (cytosol)

7. Indole-3-acetamide amidohydrolase (rxn02222), EC 3.5.1.4
   H2O + Indole-3-acetamide → NH3 + Indoleacetate  (cytosol)

8. 5-Hydroxyindoleacetaldehyde:NAD+ oxidoreductase (rxn03354), EC 1.2.1.3
   H2O + NAD + 5-Hydroxyindoleacetaldehyde → NADH + 2 H+ + 5-Hydroxyindoleacetate  (cytosol)